One subsystem of AGORA2 Klebsiella pneumoniae subsp pneumoniae DSM 30104, a genome-scale metabolic model of Klebsiella pneumoniae subsp pneumoniae DSM 30104, version 2.01: 23 reactions and 21 genes.
Reactions are grouped by the subsystem they have in other AGORA2 strains.

- Protein N6,N6-dimethyl-L-lysine + S-Adenosyl-L-methionine ⇌ Protein N6,N6,N6-trimethyl-L-lysine + S-Adenosyl-L-homocysteine in the cytoplasm. S-Adenosyl-L-methionine:cytochrome-c-L-lysine N6-methyltransferase, encoded by UUU_RS0121420.
- S-Adenosyl-L-methionine + Calmodulin L-lysine ⇌ S-Adenosyl-L-homocysteine + Calmodulin N6-methyl-L-lysine + H+ in the cytoplasm. S-Adenosyl-L-methionine:calmodulin-L-lysine N6-methyltransferase, encoded by UUU_RS0121420.
- 16-Methoxy-2,3-dihydro-3-hydroxytabersonine + S-Adenosyl-L-methionine ⇌ S-Adenosyl-L-homocysteine + Deacetoxyvindoline + H+ in the cytoplasm. S-adenosyl-L-methionine:16-methoxy-2,3-dihydro-3-hydroxytabersonine N-methyltransferase, encoded by UUU_RS0114905 or WP_002888841.1.
- S-Adenosyl-L-methionine + Apigenin ⇌ Acacetin + S-Adenosyl-L-homocysteine + H+ in the cytoplasm. S-Adenosyl-L-methionine:5,7,4-trihydroxyflavone 4-O-methyltransferase, encoded by UUU_RS06995 or WP_004148607.1.
- 2,7-Dihydroxy-4-methoxyisoflavanone ⇌ Formononetin + H2O in the cytoplasm. 2,7-dihydroxy-4-methoxyisoflavanone hydro-lyase, encoded by WP_002894164.1.
- Caffeoyl-CoA + Pelargonidin 3,5-di-beta-D-glucoside ⇌ CoA + H+ + Pelargonidin 3-glucoside 5-caffeoylglucoside in the cytoplasm. hydroxycinnamoyl-CoA:anthocyanidin 3,5-diglucoside 5-O-glucoside-6-O-hydroxycinnamoyltransferase, encoded by UUU_RS01410.
- Caffeoyl-CoA + Delphinidin 3,5-diglucoside ⇌ CoA + Delphinidin 3-glucoside 5-caffoyl-glucoside + H+ in the cytoplasm. hydroxycinnamoyl-CoA:anthocyanidin 3,5-diglucoside 5-O-glucoside-6-O-hydroxycinnamoyltransferase, encoded by UUU_RS01410.
- 4-coumaroyl-CoA(4-) + Pelargonidin 3,5-di-beta-D-glucoside ⇌ Pelargonidin 3-O-beta-D-glucoside 5-O-(6-coumaroyl-beta-D-glucoside) + CoA in the cytoplasm. hydroxycinnamoyl-CoA:anthocyanidin 3,5-diglucoside 5-O-glucoside-6-O-hydroxycinnamoyltransferase, encoded by UUU_RS01410.
- 4-coumaroyl-CoA(4-) + Delphinidin 3,5-diglucoside ⇌ Delphinidin 3-O-beta-D-glucoside 5-O-(6-coumaroyl-beta-D-glucoside) + CoA in the cytoplasm. hydroxycinnamoyl-CoA:anthocyanidin 3,5-diglucoside 5-O-glucoside-6-O-hydroxycinnamoyltransferase, encoded by UUU_RS01410.
- Caffeoyl-CoA + Cyanin ⇌ Cyanidin 3-glucoside 5-caffeoylglucoside + CoA + H+ in the cytoplasm. hydroxycinnamoyl-CoA:anthocyanidin 3,5-diglucoside 5-O-glucoside-6-O-hydroxycinnamoyltransferase, encoded by UUU_RS01410.
- 4-coumaroyl-CoA(4-) + Cyanin ⇌ Cyanidin 3-O-beta-D-glucoside 5-O-(6-coumaroyl-beta-D-glucoside) + CoA in the cytoplasm. hydroxycinnamoyl-CoA:anthocyanidin 3,5-diglucoside 5-O-glucoside-6-O-hydroxycinnamoyltransferase, encoded by UUU_RS01410.
- 2-Hydroxy-2,3-dihydrogenistein ⇌ Genistein + H2O in the cytoplasm. 2-hydroxy-2,3-dihydrogenistein hydro-lyase (genistein-forming), encoded by WP_002894164.1.
- anthranilate + Malonyl-CoA ⇌ CoA + N-Malonylanthranilate in the cytoplasm. Malonyl-CoA:anthranilate N-malonyltransferase, encoded by WP_002889295.1 or UUU_RS0115015.
- NAD+ + (R)-Mandelate ⇌ Benzoylformate + H+ + NADH in the cytoplasm. (R)-mandelate:NAD+ 2-oxidoreductase, encoded by UUU_RS02355 or WP_032443886.1 or WP_002920570.1 or WP_002913227.1 or UUU_RS07530.
- O2 + Quercetin ⇌ 2-Protocatechoylphloroglucinolcarboxylate + carbon monoxide in the cytoplasm. quercetin:oxygen 2,3-oxidoreductase (decyclizing), encoded by WP_004176599.1 or WP_002920779.1.
- H2O + NAD+ + (R)-(+)-Citronellal ⇌ Citronellate + 2 H+ + NADH in the cytoplasm. (R)-(+)-Citronellal:NAD+ Oxidoreductase, encoded by UUU_RS02355 or WP_032443886.1 or WP_002920570.1 or WP_002913227.1 or UUU_RS07530.
- H2O + NAD+ + (S)-3,7-Dimethyloct-6-enal ⇌ Citronellate + 2 H+ + NADH in the cytoplasm. (S)-(-)-Citronellal:NAD+ Oxidoreductase, encoded by WP_032443886.1 or UUU_RS02355 or UUU_RS07530 or WP_002920570.1 or WP_002913227.1.
- trans-Cinnamate + UDPglucose ⇌ trans-Cinnamoyl beta-D-glucoside + UDP in the cytoplasm. UDPglucose:trans-cinnamate beta-D-glucosyltransferase, encoded by WP_025861859.1.
- 2,7,4-Trihydroxyisoflavanone ⇌ Daidzein + H2O in the cytoplasm. 2,7,4-trihydroxyisoflavanone hydro-lyase (daidzein-forming), encoded by WP_002894164.1.
- NADP+ + Thiomorpholine 3-carboxylate ⇌ 3,4-Dehydrothiomorpholine-3-carboxylate + H+ + NADPH in the cytoplasm. thiomorpholine-3-carboxylate:NADP+ 5,6-oxidoreductase, encoded by UUU_RS0117105.
- NAD+ + Thiomorpholine 3-carboxylate ⇌ 3,4-Dehydrothiomorpholine-3-carboxylate + H+ + NADH in the cytoplasm. thiomorpholine-3-carboxylate:NAD+ 5,6-oxidoreductase, encoded by UUU_RS0117105.
- Violaxanthin ⇌ Neoxanthin in the cytoplasm. violaxanthin-neoxanthin isomerase (epoxide-opening), encoded by UUU_RS27965 or UUU_RS0114505 or UUU_RS0116620.
- 9-cis-Neoxanthin ⇌ 9-cis-Violaxanthin in the cytoplasm. violaxanthin-neoxanthin isomerase (epoxide-opening), encoded by UUU_RS0114505 or UUU_RS27965 or UUU_RS0116620.

Genes: UUU_RS0121420, WP_002894164.1, UUU_RS01410, WP_002889295.1, UUU_RS0115015, UUU_RS0114905, WP_002888841.1, UUU_RS02355, WP_032443886.1, WP_002920570.1, WP_002913227.1, UUU_RS07530, WP_004176599.1, WP_002920779.1, UUU_RS06995, WP_004148607.1, WP_025861859.1, UUU_RS0117105, UUU_RS27965, UUU_RS0114505, UUU_RS0116620

Subsystem: Flavonoid, isoflavonoid, and polyphenol metabolism